Pathway: RNA degradation - Mesorhizobium sp. WSM4904
KEGG pathway mews03018
Organism: Mesorhizobium sp. WSM4904 (Prokaryotes > Bacteria > Alphaproteobacteria > Mesorhizobium)
Genes are placed on KEGG's reference pathway by orthology. The organism may not use every step.
Only part of this genome's gene assignments is listed here.
Class: Genetic Information Processing > Folding, sorting and degradation

Genes:
  pnp (QAZ47_00095): polyribonucleotide nucleotidyltransferase [K00962; EC 2.7.7.8]
  eno (QAZ47_21210): enolase 1/2/3 [K01689; EC 4.2.1.11]
  rho (QAZ47_04095): transcription termination factor Rho [K03628]
  recQ (QAZ47_05610): ATP-dependent DNA helicase RecQ [K03654; EC 5.6.2.4]
  hfq (QAZ47_21315): host factor-I protein [K03666]
  dnaK (QAZ47_03460): molecular chaperone DnaK [K04043]
  groL (QAZ47_07240): chaperonin GroEL [K04077; EC 5.6.1.7]
  groL (QAZ47_23340): chaperonin GroEL [K04077; EC 5.6.1.7]
  groL (QAZ47_24205): chaperonin GroEL [K04077; EC 5.6.1.7]
  groL (QAZ47_25350): chaperonin GroEL [K04077; EC 5.6.1.7]
  groL (QAZ47_28040): chaperonin GroEL [K04077; EC 5.6.1.7]
  QAZ47_07560: RNA pyrophosphohydrolase [K08311; EC 3.6.1.-]
  rnr (QAZ47_18805): ribonuclease R [K12573; EC 3.1.13.1]
  ppk2 (QAZ47_22310): polyphosphate kinase [K22468; EC 2.7.4.34]
  ppk2 (QAZ47_31830): polyphosphate kinase [K22468; EC 2.7.4.34]
